Cardiolipin Biosynthesis CL(14:0/18:0/18:0/18:1(9Z)) (PW009233)

Organism: Saccharomyces cerevisiae S288C
Source: YMDB

Proteins
Probable 1-acyl-sn-glycerol-3-phosphate acyltransferase (SLC1, YDL052C, P33333); Glycerol-3-phosphate O-acyltransferase 1 (GPT1, YBL011W, P32784); Glycerol-3-phosphate O-acyltransferase 2 (GPT2, YKR067W, P36148); Lysophospholipid acyltransferase (ALE1, YOR175C, Q08548); CDP-diacylglycerol--glycerol-3-phosphate 3-phosphatidyltransferase (PGS1, YCL004W, P25578); Phosphatidate cytidylyltransferase (CDS1, YBR029C, P38221); Cardiolipin synthase (CRD1, YDL142C, Q07560); Lipase 5 (TGL5, YOR081C, Q12043); Lipase 4 (TGL4, YKR089C, P36165); Phosphatidylglycerophosphatase GEP4, mitochondrial (GEP4, YHR100C, P38812); Taz1p (N1NWI7); Cld1p (N1P9W4); Mitochondrial distribution and morphology protein 35 (MDM35, YKL053C-A, O60200); Mitochondrial distribution and morphology protein 10 (MDM10, YAL010C, P18409); Maintenance of mitochondrial morphology protein 1 (MMM1, YLL006W, P41800); Mitochondrial distribution and morphology protein 34 (MDM34, YGL219C, P53083); Phosphatidate cytidylyltransferase, mitochondrial (TAM41, YGR046W, P53230); Protein UPS1, mitochondrial (UPS1, YLR193C, Q05776); Lysophosphatidic acid:oleoyl-CoA acyltransferase 1 (LOA1, YPR139C, Q06508); Mitochondrial distribution and morphology protein 12 (MDM12, YOL009C, Q92328)

Metabolites
Coenzyme A; Glycerol 3-phosphate; Pyrophosphate; LPA(16:0/0:0); Cytidine triphosphate; Palmityl-CoA; Dihydroxyacetone phosphate; Cytidine monophosphate; NADPH; NADP; hexadec-2-enoyl-CoA; palmitoyl-CoA; hydron; water; phosphate; PA(16:0/16:1(9Z)); CL(14:0/18:0/18:0/18:1(9Z)); 1-MLCL(0:0/14:0/18:0/18:0); 2-MLCL(14:0/18:0/18:0/0:0); CDP-DG(14:0/18:0); CDP-DG(18:0/18:1(9Z)); PA(14:0/18:0); PGP(14:0/18:0); PG(14:0/18:0); Glycerone phosphate

Reactions of these enzymes among the pathway's metabolites
1. PA(14:0/18:0) + Hydrogen Ion + Cytidine triphosphate => Pyrophosphate + CDP-DG(14:0/18:0); enzyme: Phosphatidate cytidylyltransferase (CDS1), Phosphatidate cytidylyltransferase, mitochondrial (TAM41)
2. CDP-DG(14:0/18:0) + Glycerol 3-phosphate => PGP(14:0/18:0) + Hydrogen Ion + Cytidine monophosphate; enzyme: CDP-diacylglycerol--glycerol-3-phosphate 3-phosphatidyltransferase (PGS1)
3. PGP(14:0/18:0) + Water => Phosphate + PG(14:0/18:0); enzyme: Phosphatidylglycerophosphatase GEP4, mitochondrial (GEP4)
4. PG(14:0/18:0) + CDP-DG(18:0/18:1(9Z)) => Cytidine monophosphate + Hydrogen Ion + CL(14:0/18:0/18:0/18:1(9Z)); enzyme: Cardiolipin synthase (CRD1)
5. CL(14:0/18:0/18:0/18:1(9Z)) => 1-MLCL(0:0/14:0/18:0/18:0); enzyme: Cld1p (N1P9W4)
6. 2-MLCL(14:0/18:0/18:0/0:0) => CL(14:0/18:0/18:0/18:1(9Z)); enzyme: Taz1p (N1NWI7)